Heme synthesis in Butyricicoccus nov ERR2221182
Subsystem of AGORA2 Butyricicoccus nov ERR2221182, a genome-scale metabolic model of Butyricicoccus nov ERR2221182, version 2.01. It holds 5 reactions and 5 genes.

- Coproporphyrinogen III + 2 H+ + O2 => 2 CO2 + 2 H2O + Protoporphyrinogen IX in the cytosol. Coproporphyrinogen Oxidase (O2 Required) (EC 1.3.3.3), encoded by ERR2221182.contigs.RAST.CDS.1280.
- L-Glutamate 1-semialdehyde <=> 5-Amino-4-oxopentanoate in the cytosol. glutamate-1-semialdehyde aminotransferase (EC 5.4.3.8), encoded by ERR2221182.contigs.RAST.CDS.3209.
- 2 5-Amino-4-oxopentanoate => 2 H2O + H+ + Porphobilinogen in the cytosol. Porphobilinogen Synthase (EC 4.2.1.24), encoded by ERR2221182.contigs.RAST.CDS.3210.
- H2O + 4 Porphobilinogen => Hydroxymethylbilane + 4 Ammonium in the cytosol. Hydroxymethylbilane Synthase (EC 2.5.1.61, 4.3.1.8), encoded by ERR2221182.contigs.RAST.CDS.3212.
- Hydroxymethylbilane => H2O + Uroporphyrinogen III in the cytosol. Uroporphyrinogen-Iii Synthase (EC 4.2.1.75), encoded by ERR2221182.contigs.RAST.CDS.3211.

Genes: ERR2221182.contigs.RAST.CDS.1280, ERR2221182.contigs.RAST.CDS.3209, ERR2221182.contigs.RAST.CDS.3212, ERR2221182.contigs.RAST.CDS.3210, ERR2221182.contigs.RAST.CDS.3211